One subsystem of 1207470.4 (emmamglass/Bacterial_Pathogens_GENRE_Database), a genome-scale metabolic model of Streptococcus pyogenes M1 476: 12 reactions and 15 genes.
The model file names no subsystems; reactions are grouped by the subsystem or pathway that their identifiers have in BiGG, VMH, KEGG or MetaCyc, so a group may be only a fragment of its pathway.
Gene identifiers with a prefix, such as tur:AT726_06940, appear to be sequence matches in KEGG and can belong to other species.

reaction | equation | compartment | EC | gene rule | PMID
rxn11665 | Mg-Protoporphyrin IX 13-monomethyl ester + H2O + A <-> 13(1)-Hydroxy-Mg-protoporphyrin IX 13-monomethyl ester + AH2 | cytosol | - | tur:AT726_06940 or cyj:Cyan7822_3999 | -
rxn11666 | 13(1)-Hydroxy-Mg-protoporphyrin IX 13-monomethyl ester + A <-> 13(1)-Oxo-Mg-protoporphyrin IX 13-monomethyl ester + AH2 | cytosol | - | tur:AT726_06940 or cyj:Cyan7822_3999 | -
rxn11667 | 13(1)-Oxo-Mg-protoporphyrin IX 13-monomethyl ester + A <-> Divinylprotochlorophyllide + AH2 | cytosol | - | tur:AT726_06940 or cyj:Cyan7822_3999 | -
S-Adenosyl-L-Methionine:Cobalt-Precorrin-5B (C1)-Methyltransferase | Cobalt-precorrin 5B + S-Adenosyl-L-methionine <-> Cobalt-precorrin 6 + S-Adenosyl-homocysteine + H+ | cytosol | 2.1.1.195 | fpa:FPR_29210 or fpra:CG447_11805 or fpr:FP2_02770 or pth:PTH_0951 | -
rxn07588 | S-Adenosyl-L-methionine + Cobalt-precorrin 6B <-> Cobalt-precorrin 7 + S-Adenosyl-homocysteine + H+ | cytosol | 2.1.1.-, 2.1.1.132 | ful:C4N20_15065 or eav:EH197_13965 or mfe:Mefer_0878 | -
CobT | Dimethylbenzimidazole + Nicotinate ribonucleotide <-> alpha-Ribazole 5'-phosphate + H+ + Niacin | cytosol | 2.4.2.21 | bpl:BURPS1106A_1037 or bpsa:BBU_1201 | -
adenosylcobyric acid synthase (glutamine-hydrolysing) | Adenosyl cobyrinate diamide + 4 H2O + 4 ATP + 4 L-Glutamine <-> Adenosylcobyric acid + 4 ADP + 4 Phosphate + 4 L-Glutamate + 4 H+ | cytosol | 6.3.5.10 | mete:tca_00754 | -
Glutamate--Trna Ligase | tRNA-Glu + ATP + L-Glutamate <-> L-Glutamyl-tRNA-Glu + PPi + AMP + H+ | cytosol | 6.1.1.17, 6.1.1.24 | spy:SPy_0239 | -
Coproporphyrinogen-Iii:S-Adenosyl-L-Methionine Oxidoreductase(Decarboxylating) | CoproporphyrinogenIII + 2 S-Adenosyl-L-methionine <-> ProtoporphyrinogenIX + 2 5'-Deoxyadenosine + 2 CO2 + 2 L-Methionine | cytosol | 1.3.98.3, 1.3.99.22 | bwh:A9C19_05950 | -
Protoporphyrinogen-IX:oxygen oxidoreductase | 3 O2 + 2 ProtoporphyrinogenIX <-> 2 Protoporphyrin + 6 H2O | cytosol | 1.3.3.4 | - | -
Anaerobic Cobalt Chelatase | Co2+ + Sirohydrochlorin <-> Cobalt-precorrin 2 + 2 H+ | cytosol | 4.99.1.3 | kal:KALB_1452 | -
Fe(II):oxygen oxidoreductase | 4 Fe2+ + O2 + 4 H+ <-> 4 fe3 + 2 H2O | cytosol | 1.16.3.1 | - | -

Subsystem: Porphyrin and chlorophyll metabolism